One subsystem of AGORA2 Streptococcus gallolyticus subsp gallolyticus TX20005, a genome-scale metabolic model of Streptococcus gallolyticus subsp gallolyticus TX20005, version 2.01: 19 reactions and 36 genes.

reaction | equation | compartment | EC | gene rule | PMID
S-(2-Hydroxyacyl)glutathione hydrolase | H2O + S-(2-Hydroxyacyl)glutathione <-> 2-Hydroxy carboxylate + Reduced glutathione | cytosol | - | FOC63_RS10550 | -
acetate kinase | Acetate + ATP <-> Acetyl phosphate + ADP | cytosol | 2.7.2.1 | HMPREF9352_RS00450 or FOC63_RS04630 or FOC63_RS07980 or HMPREF9352_RS03635 | -
phosphotransacetylase | Acetyl-CoA + phosphate <-> Acetyl phosphate + CoA | cytosol | 2.3.1.8 | pta or HMPREF9352_RS05000 | -
acetoin dehydrogenase | (R)-Acetoin + NAD+ -> Diacetyl + H+ + NADH | cytosol | 1.1.1.5 | HMPREF9352_RS02125 | -
(R)-Acetoin racemase | (R)-Acetoin <-> (S)-Acetoin | cytosol | - | HMPREF9352_RS01700 or rpe or HMPREF9352_RS09530 | -
alcohol dehydrogenase (glycerol) | D-Glyceraldehyde + H+ + NADH <-> Glycerol + NAD+ | cytosol | 1.1.1.1 | FOC63_RS03345 or HMPREF9352_RS01045 or FOC63_RS07350 or HMPREF9352_RS09225 | -
alcohol dehydrogenase (butanol) | butanol + NAD+ <-> Butanal + H+ + NADH | cytosol | 1.1.1.- | (HMPREF9352_RS10195 or HMPREF9352_RS04470) and unknown gene | -
Hydroxyacylglutathione Hydrolase | H2O + (R)-S-lactoylglutathionate(1-) -> Reduced glutathione + H+ + D-lactate | cytosol | 3.1.2.6 | HMPREF9352_RS07365 or FOC63_RS10550 | -
S lactate acetaldehyde lyase formate forming | L-lactate -> Acetaldehyde + Formate | cytosol | - | HMPREF9352_RS05590 | -
acetaldehyde dehydrogenase (acetylating) | Acetaldehyde + CoA + NAD+ <-> Acetyl-CoA + H+ + NADH | cytosol | 1.2.1.10 | HMPREF9352_RS01045 | -
Acetyl-CoA:carbon-dioxide ligase (ADP-forming) | Acetyl-CoA + Carboxybiotin-carboxyl-carrier protein -> Holocarboxylase (biotin covalent bound to Lys residue of apoC) + Malonyl-CoA | cytosol | 6.4.1.2 | HMPREF9352_RS01440 and HMPREF9352_RS01435 | -
L-Lactate dehydrogenase, irreversible | 2 Ferricytochrome c + L-lactate -> 2 Ferrocytochrome C + 2 H+ + Pyruvate | cytosol | - | FOC63_RS09955 or HMPREF9352_RS05560 or HMPREF9352_RS06665 or FOC63_RS02830 or HMPREF9352_RS09685 or FOC63_RS11060 | -
2-aceto-2-hydroxybutanoate synthase | 2-Oxobutanoate + H+ + Pyruvate -> (S)-2-Aceto-2-hydroxybutanoate + CO2 | cytosol | 2.2.1.6 | alsS or FOC63_RS05495 | -
4-hydroxy-2-oxohexanoate pyruvate-lyase (propanal-forming) | Propanal + Pyruvate <-> 4-Hydroxy-2-oxohexanoate | cytosol | - | FOC63_RS03285 or HMPREF9352_RS10135 | -
pyruvate formate lyase | CoA + Pyruvate -> Acetyl-CoA + Formate | cytosol | 2.3.1.54 | HMPREF9352_RS09300 or HMPREF9352_RS08370 | -
L-Lactate dehydrogenase (ubiquinone) | L-lactate + Ubiquinone-8 -> Pyruvate + Ubiquinol-8 | cytosol | 1.1.2.3 | FOC63_RS11060 or FOC63_RS02830 or HMPREF9352_RS09685 or HMPREF9352_RS06665 or HMPREF9352_RS05560 or FOC63_RS09955 | -
L-Lactate dehydrogenase (menaquinone) | L-lactate + Menaquinone 8 -> Menaquinol 8 + Pyruvate | cytosol | 1.1.2.3 | FOC63_RS11060 or HMPREF9352_RS09685 or FOC63_RS02830 or HMPREF9352_RS05560 or HMPREF9352_RS06665 or FOC63_RS09955 | -
Malic Enzyme (NADP) | L-malate + NADP+ -> CO2 + NADPH + Pyruvate | cytosol | 1.1.1.40 | FOC63_RS02905 | -
phosphoenolpyruvate carboxylase, reversible | H+ + Oxaloacetate + phosphate <-> CO2 + H2O + Phosphoenolpyruvate | cytosol | 4.1.1.31 | HMPREF9352_RS07460 or ppc | -

Genes: FOC63_RS10550, HMPREF9352_RS01045, HMPREF9352_RS01440, HMPREF9352_RS01435, alsS, FOC63_RS05495, HMPREF9352_RS00450, FOC63_RS04630, FOC63_RS07980, HMPREF9352_RS03635, HMPREF9352_RS02125, HMPREF9352_RS01700, rpe, HMPREF9352_RS09530, FOC63_RS03345, FOC63_RS07350, HMPREF9352_RS09225, HMPREF9352_RS10195, HMPREF9352_RS04470, HMPREF9352_RS07365, FOC63_RS03285, HMPREF9352_RS10135, HMPREF9352_RS05590, FOC63_RS09955, HMPREF9352_RS05560, HMPREF9352_RS06665, FOC63_RS02830, HMPREF9352_RS09685, FOC63_RS11060, FOC63_RS02905, HMPREF9352_RS09300, HMPREF9352_RS08370, HMPREF9352_RS07460, ppc, pta, HMPREF9352_RS05000

Subsystem: Pyruvate metabolism